One subsystem of AGORA2 Escherichia coli FRIK1985, a genome-scale metabolic model of Escherichia coli FRIK1985, version 2.01: 6 reactions and 5 genes.

1. UDP-apiose:apigenin 7-O-beta-D-glucoside 2-O-beta-D-apiofuranosyltransferase
   Apigenin 7-O-beta-D-glucoside + UDP-apiose <=> Apigenin 7-O-[beta-D-apiosyl-(1->2)-beta-D-glucoside] + proton + UDP  (cytosol)
   Genes: ECFRIK1985_RS03645

2. ATP:L-arabinose 1-phosphotransferase
   L-arabinose + ATP <=> ADP + beta-L-Arabinose 1-phosphate  (cytosol)
   Genes: ECFRIK1985_RS27265 or WP_000144081.1

3. a-galactosidase (melibiose), EC 3.2.1.22
   Water + Melibiose => D-Galactose + D-glucose  (cytosol)
   Genes: ECFRIK1985_RS28520

4. a-galactosidase (stachyose), EC 3.2.1.22
   Water + Stachyose <=> D-Galactose + Raffinose  (cytosol)
   Genes: ECFRIK1985_RS28520

5. Raffinose galactohydrolase, EC 3.2.1.22
   Water + Raffinose => D-Galactose + Sucrose  (cytosol)
   Genes: ECFRIK1985_RS28520

6. Vicianin hydrolase
   Benzaldehyde cyanohydrin + Vicianose <=> Water + (R)-Vicianin  (cytosol)
   Genes: ECFRIK1985_RS26085

Subsystem: Plant polysaccharide degradation